D-arabinose degradation I in an organism or community that the file does not name
Subsystem of filtered-Reactions.tbl (DriesClose/Validation-PaRMMoSaHN), a genome-scale metabolic model of an organism or community that the file does not name. It holds 7 reactions and 6 genes.

reaction | equation | compartment | EC | gene rule | PMID
rxn00979_c0: glycolaldehyde:NAD+ oxidoreductase | H2O + NAD + Glycolaldehyde <=> 2 H+ + NADH + Glycolate | cytosol | 1.2.1.21 | KMAKEL_18435 or KMAKEL_18440 | -
rxn01152_c0: D-arabinose aldose-ketose-isomerase | D-Arabinose <=> D-Ribulose | cytosol | 5.3.1.3 | KMAKEL_02390 | -
rxn02263_c0: L-fucose aldose-ketose-isomerase | L-Fucose <=> L-Fuculose | cytosol | 5.3.1.25 | KMAKEL_02390 | -
rxn02319_c0: ATP:L-fuculose 1-phosphotransferase | ATP + L-Fuculose => H+ + ADP + L-Fuculose1-phosphate | cytosol | 2.7.1.51 | KMAKEL_02345 or KMAKEL_05895 | -
rxn01620_c0: L-Fuculose-1-phosphate lactaldehyde-lyase | L-Fuculose1-phosphate <=> Glycerone-phosphate + L-Lactaldehyde | cytosol | 4.1.2.17 | KMAKEL_02465 | -
rxn01053_c0: (S)-lactaldehyde:NAD+ oxidoreductase | H2O + NAD + L-Lactaldehyde => 2 H+ + NADH + L-Lactate | cytosol | 1.2.1.21 | KMAKEL_18435 or KMAKEL_18440 | -
rxn15227_c0: D-arabinose aldose-ketose-isomerase | D-Arabinose <=> alpha-D-Ribulose | cytosol | 5.3.1.3 | KMAKEL_02390 | -